# Cardiolipin Biosynthesis CL(13:0/21:0/21:0/23:0) (SMP0195899)

Organism: Homo sapiens
Category: Metabolite Pathway / Metabolic

## Description
Cardiolipin (CL) is an important component of the inner mitochondrial membrane where it constitutes about 20% of the total lipid composition. It is essential for the optimal function of numerous enzymes that are involved in mitochondrial energy metabolism (Wikipedia). Cardiolipin biosynthesis occurs mainly in the mitochondria, but there also exists an alternative synthesis route for CDP-diacylglycerol that takes place in the endoplasmic reticulum. This second route may supplement this pathway. All membrane-localized enzymes are coloured dark green in the image. First, dihydroxyacetone phosphate (or glycerone phosphate) from glycolysis is used by the cytosolic enzyme glycerol-3-phosphate dehydrogenase [NAD(+)] to synthesize sn-glycerol 3-phosphate. Second, the mitochondrial outer membrane enzyme glycerol-3-phosphate acyltransferase esterifies an acyl-group to the sn-1 position of sn-glycerol 3-phosphate to form 1-acyl-sn-glycerol 3-phosphate (lysophosphatidic acid or LPA). Third, the enzyme 1-acyl-sn-glycerol-3-phosphate acyltransferase converts LPA into phosphatidic acid (PA or 1,2-diacyl-sn-glycerol 3-phosphate) by esterifying an acyl-group to the sn-2 position of the glycerol backbone. PA is then transferred to the inner mitochondrial membrane to continue cardiolipin synthesis. Fourth, magnesium-dependent phosphatidate cytidylyltransferase catalyzes the conversion of PA into CDP-diacylglycerol. Fifth, CDP-diacylglycerol--glycerol-3-phosphate 3-phosphatidyltransferase synthesizes phosphatidylglycerophosphate (PGP). Sixth, phosphatidylglycerophosphatase and protein-tyrosine phosphatase dephosphorylates PGP to form phosphatidylglycerol (PG). Last, cardiolipin synthase catalyzes the synthesis of cardiolipin by transferring a phosphatidyl group from a second CDP-diacylglycerol to PG. It requires a divalent metal cation cofactor.

## References
PMID 16678169, PMID 21173190, PMID 22409430, PMID 16460752, PMID 24549054, PMID 7772607, PMID 14702039, PMID 17974005